glucosylglycerol biosynthesis in Stanieria cyanosphaera
Subsystem of Stanieria-Cyanosphaera (paromita98/RECONSTRUCTION-OF-GENOME-SCALE-METABOLIC-MODEL), a genome-scale metabolic model of Stanieria cyanosphaera. It holds 10 reactions and 4 genes.

1. sn-Glycerol-3-phosphate:NAD+ 2-oxidoreductase, EC 1.1.1.8
   H+ + NADH + Glycerone-phosphate → NAD + Glycerol-3-phosphate  (cytosol)
   Genes: NC_019748_1_3718543_3719454
   KEGG R00842; MetaNetX MNXR99876

2. ADP-glucose:sn-glycerol-3-phosphate 2-b-D-glucosyltransferase, EC 2.4.1.213
   H+ + Glycerol-3-phosphate + ADPglucose ⇌ ADP + 2-(beta-D-Glucosyl)-sn-glycerol 3-phosphate  (cytosol)
   Genes: NC_019748_1_2242444_2243949

3. 2-(beta-D-glucosyl)-sn-glycerol-3-phosphate phosphohydrolase, EC 3.1.3.69
   H2O + 2-(beta-D-Glucosyl)-sn-glycerol 3-phosphate → Phosphate + H+ + 2-(beta-D-Glucosyl)-sn-glycerol  (cytosol)
   Genes: NC_019748_1_2533064_2531793

4. sn-Glycerol-3-phosphate:NADP+ 2-oxidoreductase, EC 1.1.1.94
   H+ + NADPH + Glycerone-phosphate → NADP + Glycerol-3-phosphate  (cytosol)
   Genes: NC_019748_1_3718543_3719454
   KEGG R00844; MetaNetX MNXR99877

5. ATP:alpha-D-glucose-1-phosphate adenylyltransferase, EC 2.7.7.27
   ATP + Glucose-1-phosphate ⇌ PPi + ADPglucose  (cytosol)
   Genes: NC_019748_1_4632241_4630928
   KEGG R00948; MetaNetX MNXR100243

6. alpha-D-Glucose 1-phosphate 1,6-phosphomutase, EC 5.4.2.2, 2.7.5.1
   Glucose-1-phosphate ⇌ D-glucose-6-phosphate  (cytosol)
   KEGG R08639; MetaNetX MNXR102548

7. D-Ribose 1,5-phosphomutase, EC 5.4.2.2, 2.7.5.1
   Ribose 1-phosphate ⇌ ribose-5-phosphate  (cytosol)
   MetaNetX MNXR106810

8. alpha-D-Hexose 1-phosphate 1,6-phosphomutase, EC 5.4.2.2, 2.7.5.1
   alpha-D-Hexose 1-phosphate ⇌ alpha-D-Hexose 6-phosphate  (cytosol)
   KEGG R03319; MetaNetX MNXR108091

9. alpha-D-glucose 1,6-phosphomutase, EC 5.4.2.2, 2.7.5.1
   Glucose-1-phosphate ⇌ beta-D-Glucose 6-phosphate  (cytosol)

10. D-Ribose 1,5-phosphomutase, EC 5.4.2.2, 2.7.5.1
   Ribose 1-phosphate ⇌ alpha-D-Ribose 5-phosphate  (cytosol)

Genes: NC_019748_1_3718543_3719454, NC_019748_1_4632241_4630928, NC_019748_1_2242444_2243949, NC_019748_1_2533064_2531793